Pathway: Glycine, serine and threonine metabolism - Erythrobacter sp. KY5
KEGG pathway erk00260
Organism: Erythrobacter sp. KY5 (Prokaryotes > Bacteria > Alphaproteobacteria > Erythrobacter)
Derived from the reference map by orthology, which does not show that the pathway is active here.
Only part of this genome's gene assignments is listed here.
Class: Metabolism > Amino acid metabolism

[Threonine biosynthesis, aspartate => homoserine => threonine (module M00018, complete in this genome)]
1) L-Aspartate => 4-Phospho-L-aspartate. ATP + L-Aspartate <=> ADP + 4-Phospho-L-aspartate (R00480, EC 2.7.2.4). Catalysed by aspartate kinase: CD351_00765.
2) 4-Phospho-L-aspartate => L-Aspartate 4-semialdehyde. L-Aspartate 4-semialdehyde + Orthophosphate + NADP+ <=> 4-Phospho-L-aspartate + NADPH + H+ (R02291, EC 1.2.1.11). Catalysed by aspartate-semialdehyde dehydrogenase: CD351_11310.
3) L-Aspartate 4-semialdehyde <=> L-Homoserine. L-Homoserine + NAD+ <=> L-Aspartate 4-semialdehyde + NADH + H+ (R01773, EC 1.1.1.3). Catalysed by homoserine dehydrogenase: CD351_01395. Alternatively: L-Homoserine + NADP+ <=> L-Aspartate 4-semialdehyde + NADPH + H+ (R01775, EC 1.1.1.3). Catalysed by homoserine dehydrogenase: CD351_01395.
4) L-Homoserine => O-Phospho-L-homoserine. ATP + L-Homoserine <=> ADP + O-Phospho-L-homoserine (R01771, EC 2.7.1.39). Catalysed by homoserine kinase type II: thrB (CD351_05855).
5) O-Phospho-L-homoserine => L-Threonine. O-Phospho-L-homoserine + H2O <=> L-Threonine + Orthophosphate (R01466, EC 4.2.3.1). Catalysed by threonine synthase: CD351_07210.

[Serine biosynthesis, glycerate-3P => serine (module M00020, complete in this genome)]
1) 3-Phospho-D-glycerate <=> 3-Phosphonooxypyruvate. 3-Phospho-D-glycerate + NAD+ <=> 3-Phosphonooxypyruvate + NADH + H+ (R01513, EC 1.1.1.95). Catalysed by D-3-phosphoglycerate dehydrogenase / 2-oxoglutarate reductase: CD351_06445.
2) 3-Phosphonooxypyruvate <=> O-Phospho-L-serine. O-Phospho-L-serine + 2-Oxoglutarate <=> 3-Phosphonooxypyruvate + L-Glutamate (R04173, EC 2.6.1.52). Catalysed by phosphoserine aminotransferase: CD351_06440.
3) O-Phospho-L-serine => L-Serine. O-Phospho-L-serine + H2O <=> L-Serine + Orthophosphate (R00582, EC 3.1.3.3). Catalysed by phosphoserine phosphatase: serB (CD351_09415).

[Glycine cleavage system (module M00621, complete in this genome)]
1) Glycine + Lipoylprotein <=> [Protein]-S8-aminomethyldihydrolipoyllysine + CO2 (R03425, EC 1.4.4.2). Catalysed by glycine cleavage system P protein (glycine dehydrogenase) subunit 1: CD351_15050; glycine cleavage system P protein (glycine dehydrogenase) subunit 2: CD351_15045.
2) [Protein]-S8-aminomethyldihydrolipoyllysine + Tetrahydrofolate <=> Dihydrolipoylprotein + 5,10-Methylenetetrahydrofolate + Ammonia (R04125, EC 2.1.2.10). Catalysed by glycine cleavage system T protein (aminomethyltransferase): CD351_15060.
3) Dihydrolipoylprotein => Lipoylprotein. Dihydrolipoylprotein + NAD+ <=> Lipoylprotein + NADH + H+ (R03815, EC 1.8.1.4). Catalysed by dihydrolipoyl dehydrogenase: lpdA (CD351_10100), lpdA (CD351_11880).
4) From the substrate of step 2: Glycine + Tetrahydrofolate => Ammonia + 5,10-Methylenetetrahydrofolate. Glycine + Tetrahydrofolate + NAD+ <=> 5,10-Methylenetetrahydrofolate + Ammonia + CO2 + NADH + H+ (R01221, EC 1.4.1.27). Catalysed by glycine cleavage system P protein (glycine dehydrogenase) subunit 1: CD351_15050; glycine cleavage system P protein (glycine dehydrogenase) subunit 2: CD351_15045; dihydrolipoyl dehydrogenase: lpdA; glycine cleavage system T protein (aminomethyltransferase): CD351_15060; glycine cleavage system H protein: gcvH (CD351_15055).

[Further reactions]
Glycine <=> L-Serine. 5,10-Methylenetetrahydrofolate + Glycine + H2O <=> Tetrahydrofolate + L-Serine (R00945, EC 2.1.2.1). Catalysed by glycine hydroxymethyltransferase: glyA (CD351_09545).
L-Serine => Pyruvate. L-Serine <=> Pyruvate + Ammonia (R00220, EC 4.3.1.19). Catalysed by threonine dehydratase: CD351_05925, CD351_08600.
L-Threonine <=> Glycine. L-Threonine <=> Glycine + Acetaldehyde (R00751, EC 4.1.2.48). Catalysed by threonine aldolase: CD351_01535.
Glycine => Glyoxylate. Glycine + H2O + Oxygen <=> Glyoxylate + Ammonia + Hydrogen peroxide (R00366, EC 1.4.3.3). Catalysed by D-amino-acid oxidase: CD351_04660.
Glycine => 5-Aminolevulinate. Succinyl-CoA + Glycine <=> 5-Aminolevulinate + CoA + CO2 (R00830, EC 2.3.1.37). Catalysed by 5-aminolevulinate synthase: hemA (CD351_08655), hemA (CD351_14010).
Glycine <=> L-Allothreonine. L-Allothreonine <=> Glycine + Acetaldehyde (R06171, EC 4.1.2.48). Catalysed by threonine aldolase: CD351_01535.
L-Threonine => 2-Oxobutanoate. L-Threonine <=> 2-Oxobutanoate + Ammonia (R00996, EC 4.3.1.19). Catalysed by threonine dehydratase: CD351_05925, CD351_08600.
L-Serine <=> D-Serine (R00589, EC 5.1.1.10). Catalysed by amino-acid racemase: CD351_05450.
L-Serine => Phosphatidylserine. CDP-diacylglycerol + L-Serine <=> CMP + Phosphatidylserine (R01800, EC 2.7.8.8). Catalysed by CDP-diacylglycerol---serine O-phosphatidyltransferase: pssA (CD351_07835).
L-Serine => L-Tryptophan. L-Serine + Indoleglycerol phosphate <=> L-Tryptophan + D-Glyceraldehyde 3-phosphate + H2O (R02722, EC 4.2.1.20). Catalysed by tryptophan synthase alpha chain: CD351_11500; tryptophan synthase beta chain: trpB (CD351_11495).
2-Phospho-D-glycerate <=> 3-Phospho-D-glycerate (R01518, EC 5.4.2.11). Catalysed by 2,3-bisphosphoglycerate-dependent phosphoglycerate mutase: gpmA (CD351_01560).

[Modules complete in this genome]
Serine biosynthesis, glycerate-3P => serine (M00020)
Threonine biosynthesis, aspartate => homoserine => threonine (M00018)
Glycine cleavage system (M00621)
